One subsystem of Path2Models BMID000000142127, a genome-scale metabolic model of Tetrapisispora blattae (strain ATCC 34711 / CBS 6284 / DSM 70876 / NBRC 10599 / NRRL Y-10934 / UCD 77-7): 26 reactions and 30 genes.
The model assigns no subsystems; reactions are grouped by the KEGG pathway of their KEGG reaction, so a group may be only a fragment of its pathway. Arrows are two-way because the pipeline did not curate directions.

1. oxalosuccinate carboxy-lyase (2-oxoglutarate-forming), EC 1.1.1.41, 1.1.1.42, 4.1.1.-
   H(+) + oxalatosuccinate(3-) <=> CO(2) + 2-oxoglutarate  (intracellular)
   Genes: IDP1 [TBLA_0A08010] or IDP3 [TBLA_0C01290] or IDH2 [TBLA_0B02240] or IDH1 [TBLA_0B06910]

2. R00621, EC 1.2.4.2
   2 H(+) + 2-oxoglutarate + Thiamine diphosphate <=> CO(2) + 3-Carboxy-1-hydroxypropyl-ThPP  (intracellular)
   Genes: KGD1 [TBLA_0E03770]

3. R03316, EC 1.2.4.2
   [Dihydrolipoyllysine-residue succinyltransferase] S-succinyldihydrolipoyllysine + Thiamine diphosphate <=> 3-Carboxy-1-hydroxypropyl-ThPP + Enzyme N6-(lipoyl)lysine  (intracellular)
   Genes: KGD1 [TBLA_0E03770]

4. R03270, EC 1.2.4.1
   H(+) + [Dihydrolipoyllysine-residue acetyltransferase] S-acetyldihydrolipoyllysine + Thiamine diphosphate <=> 2-Hydroxyethyl-ThPP + Enzyme N6-(lipoyl)lysine  (intracellular)
   Genes: PDB1 [TBLA_0A10000] or PDA1 [TBLA_0F03900] or LPD1 [TBLA_0D02570] or LAT1 [TBLA_0G02660]

5. pyruvate:thiamin diphosphate acetaldehydetransferase (decarboxylating), EC 1.2.4.1, 2.2.1.6, 4.1.1.1
   H(+) + H(+) + pyruvate + Thiamine diphosphate <=> CO(2) + 2-Hydroxyethyl-ThPP  (intracellular)
   Genes: PDB1 [TBLA_0A10000] or PDA1 [TBLA_0F03900] or ILV6 [TBLA_0D04820] or ILV2 [TBLA_0I01400] or LPD1 [TBLA_0D02570] or LAT1 [TBLA_0G02660]

6. ATP:oxaloacetate carboxy-lyase (transphosphorylating;phosphoenolpyruvate-forming), EC 4.1.1.49
   CO(2) + ADP + phosphoenolpyruvate <=> ATP + oxaloacetate  (intracellular)
   Genes: PCK1 [TBLA_0E01700]

7. acetyl-CoA:oxaloacetate C-acetyltransferase (thioester-hydrolysing), EC 2.3.3.1, 2.3.3.3, 4.1.3.7
   H2O + acetyl-CoA(4-) + oxaloacetate <=> H(+) + CoA + citrate  (intracellular)
   Genes: CIT3 [TBLA_0C05230] or TBLA0D04320 [TBLA_0D04320]

8. citrate hydro-lyase (cis-aconitate-forming), EC 4.2.1.3, 4.2.1.4
   H2O + cis-aconitate(3-) <=> citrate  (intracellular)
   Genes: ACO1 [TBLA_0B09940] or ACO2 [TBLA_0J00580]

9. acetyl-CoA:oxaloacetate C-acetyltransferase [(pro-S)-carboxymethyl-forming, ADP-phosphorylating], EC 2.3.3.8, 4.1.3.6
   CoA + citrate + ATP <=> acetyl-CoA(4-) + oxaloacetate + ADP + phosphate  (intracellular)
   Genes: CIT3 [TBLA_0C05230] or TBLA0D04320 [TBLA_0D04320]

10. acetyl-CoA:enzyme N6-(dihydrolipoyl)lysine S-acetyltransferase, EC 2.3.1.12
   dihydrolipoylprotein + acetyl-CoA(4-) <=> CoA + [Dihydrolipoyllysine-residue acetyltransferase] S-acetyldihydrolipoyllysine  (intracellular)
   Genes: LAT1 [TBLA_0G02660] or PDB1 [TBLA_0A10000] or LPD1 [TBLA_0D02570] or PDA1 [TBLA_0F03900]

11. pyruvate:ferredoxin 2-oxidoreductase (CoA-acetylating), EC 1.2.7.-, 1.2.7.1
   H(+) + CO(2) + reduced ferredoxin + acetyl-CoA(4-) <=> CoA + oxidized ferredoxin + pyruvate  (intracellular)
   Genes: PDB1 [TBLA_0A10000] or LPD1 [TBLA_0D02570] or PDA1 [TBLA_0F03900] or LAT1 [TBLA_0G02660]

12. 2-oxoglutarate:ferredoxin oxidoreductase (decarboxylating), EC 1.2.7.3
   2 H(+) + CO(2) + 2 reduced ferredoxin + succinyl-CoA(5-) <=> CoA + 2 oxidized ferredoxin + 2-oxoglutarate  (intracellular)
   Genes: LPD1 [TBLA_0D02570] or KGD1 [TBLA_0E03770] or KGD2 [TBLA_0H01250]

13. Isocitrate:NAD+ oxidoreductase (decarboxylating), EC 1.1.1.286, 1.1.1.41
   NAD(+) + isocitrate(3-) <=> NADH(2-) + CO(2) + 2-oxoglutarate  (intracellular)
   Genes: IDH2 [TBLA_0B02240] or IDH1 [TBLA_0B06910] or IDP1 [TBLA_0A08010] or IDP3 [TBLA_0C01290]

14. GTP:oxaloacetate carboxy-lyase (adding GTP;phosphoenolpyruvate-forming), EC 4.1.1.32
   H(+) + oxaloacetate + GTP <=> CO(2) + GDP(2-) + phosphoenolpyruvate  (intracellular)
   Genes: PCK1 [TBLA_0E01700]

15. ITP:oxaloacetate carboxy-lyase (adding ITP; phosphoenolpyruvate-forming), EC 4.1.1.32, 4.1.1.49
   H(+) + CO(2) + phosphoenolpyruvate + IDP <=> ITP(3-) + oxaloacetate  (intracellular)
   Genes: PCK1 [TBLA_0E01700]

16. Succinate:CoA ligase (IDP-forming), EC 6.2.1.4
   H(+) + phosphate + IDP + succinyl-CoA(5-) <=> CoA + succinate(2-) + ITP(3-)  (intracellular)
   Genes: LSC1 [TBLA_0B02220] or LSC2 [TBLA_0C06560]

17. Succinate:CoA ligase (ADP-forming), EC 6.2.1.4, 6.2.1.5
   ADP + phosphate + succinyl-CoA(5-) <=> CoA + succinate(2-) + ATP  (intracellular)
   Genes: LSC1 [TBLA_0B02220] or LSC2 [TBLA_0C06560]

18. Succinate:CoA ligase (GDP-forming), EC 6.2.1.4
   H(+) + CoA + succinate(2-) + GTP <=> GDP(2-) + phosphate + succinyl-CoA(5-)  (intracellular)
   Genes: LSC1 [TBLA_0B02220] or LSC2 [TBLA_0C06560]

19. succinyl-CoA:enzyme N6-(dihydrolipoyl)lysine S-succinyltransferase, EC 2.3.1.61
   dihydrolipoylprotein + succinyl-CoA(5-) <=> CoA + [Dihydrolipoyllysine-residue succinyltransferase] S-succinyldihydrolipoyllysine  (intracellular)
   Genes: KGD2 [TBLA_0H01250] or LPD1 [TBLA_0D02570] or KGD1 [TBLA_0E03770]

20. Succinate:ubiquinone oxidoreductase, EC 1.3.5.1
   succinate(2-) + Ubiquinone <=> Ubiquinol + fumarate(2-)  (intracellular)
   Genes: TBLA0A10080 [TBLA_0A10080] or TIM18 [TBLA_0D00870] or SDH2 [TBLA_0E01400] or TBLA0H00360 [TBLA_0H00360] or SDH4 [TBLA_0H01000]

21. (S)-malate hydro-lyase (fumarate-forming), EC 4.2.1.2
   H2O + fumarate(2-) <=> (S)-malate  (intracellular)
   Genes: FUM1 [TBLA_0A07130] or TBLA0G01000 [TBLA_0G01000]

22. (S)-malate:NAD+ oxidoreductase, EC 1.1.1.299, 1.1.1.37, 1.1.1.38
   H(+) + NADH(2-) + oxaloacetate <=> NAD(+) + (S)-malate  (intracellular)
   Genes: TBLA0A07800 [TBLA_0A07800] or MDH3 [TBLA_0B09220] or MDH1 [TBLA_0C00860]

23. enzyme N6-(dihydrolipoyl)lysine:NAD+ oxidoreductase, EC 1.8.1.4
   H(+) + NADH(2-) + Enzyme N6-(lipoyl)lysine <=> dihydrolipoylprotein + NAD(+)  (intracellular)
   Genes: LPD1 [TBLA_0D02570] or KGD1 [TBLA_0E03770] or KGD2 [TBLA_0H01250] or PDB1 [TBLA_0A10000] or PDA1 [TBLA_0F03900] or LAT1 [TBLA_0G02660]

24. Pyruvate:carbon-dioxide ligase (ADP-forming), EC 6.4.1.1
   pyruvate + ATP + bicarbonate <=> H(+) + oxaloacetate + ADP + phosphate  (intracellular)
   Genes: PYC2 [TBLA_0A09990]

25. Isocitrate:NADP+ oxidoreductase, EC 1.1.1.42
   H(+) + oxalatosuccinate(3-) + NADPH <=> NADP(+) + isocitrate(3-)  (intracellular)
   Genes: IDP1 [TBLA_0A08010] or IDP3 [TBLA_0C01290] or IDH2 [TBLA_0B02240] or IDH1 [TBLA_0B06910]

26. isocitrate hydro-lyase (cis-aconitate-forming), EC 4.2.1.3
   H2O + cis-aconitate(3-) <=> isocitrate(3-)  (intracellular)
   Genes: ACO1 [TBLA_0B09940] or ACO2 [TBLA_0J00580]

Genes: PDB1, PDA1, ILV6, ILV2, LPD1, LAT1, KGD1, KGD2, PCK1, LSC1, LSC2, IDP1, IDP3, IDH2, IDH1, TBLA0A10080, TIM18, SDH2, TBLA0H00360, SDH4, FUM1, TBLA0G01000, ACO1, ACO2, CIT3, TBLA0D04320, TBLA0A07800, MDH3, MDH1, PYC2

Subsystem: Citrate cycle (TCA cycle)